MetaCyc:salicylate biosynthesis I in an organism or community that the file does not name
Subsystem of Model Exported from COBRA Toolbox (emilpaulitz/PCM), a genome-scale metabolic model of an organism or community that the file does not name. It holds 4 reactions and 2 genes.

reaction | equation | compartment | EC | gene rule | PMID
chorismate hydroxymutase | 2 H+, proton + Chorismate -> Isochorismate | chloroplast | - | ATZin9_1G27410 | -
chorismate hydroxymutase (reversible) | Isochorismate -> 2 H+, proton + Chorismate | chloroplast | - | ATZin9_1G27410 | -
chorismate hydroxymutase | 2 H+, proton + Chorismate -> Isochorismate | chloroplast | - | ATZin9_1G66540 | -
chorismate hydroxymutase (reversible) | Isochorismate -> 2 H+, proton + Chorismate | chloroplast | - | ATZin9_1G66540 | -